# Aminoacyl-tRNA biosynthesis - Alteromonas macleodii Black Sea 11
KEGG pathway amk00970
Organism: Alteromonas macleodii Black Sea 11 (Prokaryotes > Bacteria > other Gammaproteobacteria > Alteromonas)
The steps and any description are KEGG's general ones. This genome's genes are matched to them by orthology.
Class: Genetic Information Processing > Translation

## Reactions
* L-Tyrosine => L-Tyrosyl-tRNA(Tyr). ATP + L-Tyrosine + tRNA(Tyr) <=> AMP + Diphosphate + L-Tyrosyl-tRNA(Tyr) (R02918, EC 6.1.1.1). Catalysed by tyrosyl-tRNA synthetase: AMBLS11_14690.
* L-Alanine => L-Alanyl-tRNA. ATP + L-Alanine + tRNA(Ala) <=> AMP + Diphosphate + L-Alanyl-tRNA (R03038, EC 6.1.1.7). Catalysed by alanyl-tRNA synthetase: AMBLS11_05170.
* L-Arginine => L-Arginyl-tRNA(Arg). ATP + L-Arginine + tRNA(Arg) <=> AMP + Diphosphate + L-Arginyl-tRNA(Arg) (R03646, EC 6.1.1.19). Catalysed by arginyl-tRNA synthetase: argS (AMBLS11_05445).
* L-Asparagine => L-Asparaginyl-tRNA(Asn). ATP + L-Asparagine + tRNA(Asn) <=> AMP + Diphosphate + L-Asparaginyl-tRNA(Asn) (R03648, EC 6.1.1.22). Catalysed by asparaginyl-tRNA synthetase: asnC (AMBLS11_06295).
* L-Cysteine => L-Cysteinyl-tRNA(Cys). ATP + L-Cysteine + tRNA(Cys) <=> AMP + Diphosphate + L-Cysteinyl-tRNA(Cys) (R03650, EC 6.1.1.16). Catalysed by cysteinyl-tRNA synthetase: cysS (AMBLS11_11360).
* L-Glutamine => Glutaminyl-tRNA. ATP + L-Glutamine + tRNA(Gln) <=> AMP + Diphosphate + Glutaminyl-tRNA (R03652, EC 6.1.1.18). Catalysed by glutaminyl-tRNA synthetase: AMBLS11_08995.
* Glycine => Glycyl-tRNA(Gly). ATP + Glycine + tRNA(Gly) <=> AMP + Diphosphate + Glycyl-tRNA(Gly) (R03654, EC 6.1.1.14). Catalysed by glycyl-tRNA synthetase alpha chain: glyQ (AMBLS11_00035); glycyl-tRNA synthetase beta chain: glyS (AMBLS11_00030).
* L-Histidine => L-Histidyl-tRNA(His). ATP + L-Histidine + tRNA(His) <=> AMP + Diphosphate + L-Histidyl-tRNA(His) (R03655, EC 6.1.1.21). Catalysed by histidyl-tRNA synthetase: hisS (AMBLS11_12850).
* L-Isoleucine => L-Isoleucyl-tRNA(Ile). ATP + L-Isoleucine + tRNA(Ile) <=> AMP + Diphosphate + L-Isoleucyl-tRNA(Ile) (R03656, EC 6.1.1.5). Catalysed by isoleucyl-tRNA synthetase: AMBLS11_12660.
* L-Leucine => L-Leucyl-tRNA. ATP + L-Leucine + tRNA(Leu) <=> AMP + Diphosphate + L-Leucyl-tRNA (R03657, EC 6.1.1.4). Catalysed by leucyl-tRNA synthetase: leuS (AMBLS11_08495).
* L-Lysine => L-Lysyl-tRNA. ATP + L-Lysine + tRNA(Lys) <=> AMP + Diphosphate + L-Lysyl-tRNA (R03658, EC 6.1.1.6). Catalysed by lysyl-tRNA synthetase, class II: lysS (AMBLS11_05530).
* L-Methionine => L-Methionyl-tRNA. ATP + L-Methionine + tRNA(Met) <=> AMP + Diphosphate + L-Methionyl-tRNA (R03659, EC 6.1.1.10). Catalysed by methionyl-tRNA synthetase: metG (AMBLS11_11325).
* L-Methionyl-tRNA + 10-Formyltetrahydrofolate <=> Tetrahydrofolate + N-Formylmethionyl-tRNA (R03940, EC 2.1.2.9). Catalysed by methionyl-tRNA formyltransferase: fmt (AMBLS11_00105), AMBLS11_01195.
* L-Phenylalanine => L-Phenylalanyl-tRNA(Phe). ATP + L-Phenylalanine + tRNA(Phe) <=> AMP + Diphosphate + L-Phenylalanyl-tRNA(Phe) (R03660, EC 6.1.1.20). Catalysed by phenylalanyl-tRNA synthetase alpha chain: AMBLS11_07490; phenylalanyl-tRNA synthetase beta chain: pheT (AMBLS11_07495).
* L-Proline => L-Prolyl-tRNA(Pro). ATP + L-Proline + tRNA(Pro) <=> AMP + Diphosphate + L-Prolyl-tRNA(Pro) (R03661, EC 6.1.1.15). Catalysed by prolyl-tRNA synthetase: AMBLS11_12765.
* L-Serine => L-Seryl-tRNA(Ser). ATP + L-Serine + tRNA(Ser) <=> AMP + Diphosphate + L-Seryl-tRNA(Ser) (R03662, EC 6.1.1.11). Catalysed by seryl-tRNA synthetase: AMBLS11_09815.
* L-Threonine => L-Threonyl-tRNA(Thr). ATP + L-Threonine + tRNA(Thr) <=> AMP + Diphosphate + L-Threonyl-tRNA(Thr) (R03663, EC 6.1.1.3). Catalysed by threonyl-tRNA synthetase: thrS (AMBLS11_07310).
* L-Tryptophan => L-Tryptophanyl-tRNA(Trp). ATP + L-Tryptophan + tRNA(Trp) <=> AMP + Diphosphate + L-Tryptophanyl-tRNA(Trp) (R03664, EC 6.1.1.2). Catalysed by tryptophanyl-tRNA synthetase: AMBLS11_01970.
* L-Valine => L-Valyl-tRNA(Val). ATP + L-Valine + tRNA(Val) <=> AMP + Diphosphate + L-Valyl-tRNA(Val) (R03665, EC 6.1.1.9). Catalysed by valyl-tRNA synthetase: valS (AMBLS11_14910).
* L-Aspartate => L-Aspartyl-tRNA(Asp). tRNA(Asp) + L-Aspartate + ATP <=> L-Aspartyl-tRNA(Asp) + Diphosphate + AMP (R05577, EC 6.1.1.12). Catalysed by aspartyl-tRNA synthetase: aspS (AMBLS11_06105).
* L-Glutamate => L-Glutamyl-tRNA(Glu). tRNA(Glu) + L-Glutamate + ATP <=> L-Glutamyl-tRNA(Glu) + Diphosphate + AMP (R05578, EC 6.1.1.17). Catalysed by glutamyl-tRNA synthetase: gltX (AMBLS11_06430).
* L-Serine => L-Seryl-tRNA(Sec). ATP + L-Serine + tRNA(Sec) <=> AMP + Diphosphate + L-Seryl-tRNA(Sec) (R08218, EC 6.1.1.11). Catalysed by seryl-tRNA synthetase: AMBLS11_09815.

## Other genes on the map
* AMBLS11_t19038: tRNA-Ala [K14218]
* AMBLS11_t19078: tRNA-Ala [K14218]
* AMBLS11_t19140: tRNA-Ala [K14218]
* AMBLS11_t19032: tRNA-Arg [K14219]
* AMBLS11_t19048: tRNA-Arg [K14219]
* AMBLS11_t19052: tRNA-Arg [K14219]
* AMBLS11_t19054: tRNA-Arg [K14219]
* AMBLS11_t19154: tRNA-Arg [K14219]
* AMBLS11_t19058: tRNA-Asn [K14220]
* AMBLS11_t19060: tRNA-Asn [K14220]
* AMBLS11_t19108: tRNA-Asp [K14221]
* AMBLS11_t19110: tRNA-Asp [K14221]
* AMBLS11_t19112: tRNA-Asp [K14221]
* AMBLS11_t19114: tRNA-Asp [K14221]
* AMBLS11_t19126: tRNA-Cys [K14222]
* AMBLS11_t19088: tRNA-Gln [K14223]
* AMBLS11_t19094: tRNA-Gln [K14223]
* AMBLS11_t19098: tRNA-Gln [K14223]
* AMBLS11_t19104: tRNA-Gln [K14223]
* AMBLS11_t19080: tRNA-Glu [K14224]
* AMBLS11_t19082: tRNA-Glu [K14224]
* AMBLS11_t19084: tRNA-Glu [K14224]
* AMBLS11_t19086: tRNA-Glu [K14224]
* AMBLS11_t19040: tRNA-Gly [K14225]
* AMBLS11_t19042: tRNA-Gly [K14225]
* AMBLS11_t19128: tRNA-Gly [K14225]
* AMBLS11_t19162: tRNA-Gly [K14225]
* AMBLS11_t19146: tRNA-His [K14226]
* AMBLS11_t19152: tRNA-His [K14226]
* AMBLS11_t19036: tRNA-Ile [K14227]
* AMBLS11_t19138: tRNA-Ile [K14227]
* AMBLS11_t19090: tRNA-Leu [K14228]
* AMBLS11_t19096: tRNA-Leu [K14228]
* AMBLS11_t19100: tRNA-Leu [K14228]
* AMBLS11_t19122: tRNA-Leu [K14228]
* AMBLS11_t19124: tRNA-Leu [K14228]
* AMBLS11_t19144: tRNA-Leu [K14228]
* AMBLS11_t19150: tRNA-Leu [K14228]
* AMBLS11_t19158: tRNA-Leu [K14228]
* AMBLS11_t19062: tRNA-Lys [K14229]
* AMBLS11_t19064: tRNA-Lys [K14229]
* AMBLS11_t19066: tRNA-Lys [K14229]
* AMBLS11_t19046: tRNA-Met [K14230]
* AMBLS11_t19092: tRNA-Met [K14230]
* AMBLS11_t19102: tRNA-Met [K14230]
* AMBLS11_t19116: tRNA-Met [K14230]
* AMBLS11_t19118: tRNA-Met [K14230]
* AMBLS11_t19120: tRNA-Met [K14230]
* AMBLS11_t19034: tRNA-Phe [K14231]
* AMBLS11_t19136: tRNA-Pro [K14232]
* AMBLS11_t19142: tRNA-Pro [K14232]
* AMBLS11_t19148: tRNA-Pro [K14232]
* AMBLS11_t19156: tRNA-Pro [K14232]
* AMBLS11_t19050: tRNA-Ser [K14233]
* AMBLS11_t19068: tRNA-Ser [K14233]
* AMBLS11_t19130: tRNA-Ser [K14233]
* AMBLS11_t19132: tRNA-Ser [K14233]
* AMBLS11_t19134: tRNA-Ser [K14233]
* AMBLS11_t19044: tRNA-Thr [K14234]
* AMBLS11_t19160: tRNA-Thr [K14234]
* AMBLS11_t19166: tRNA-Thr [K14234]
* AMBLS11_t19056: tRNA-Trp [K14235]
* AMBLS11_t19168: tRNA-Trp [K14235]
* AMBLS11_t19164: tRNA-Tyr [K14236]
* AMBLS11_t19070: tRNA-Val [K14237]
* AMBLS11_t19072: tRNA-Val [K14237]
* AMBLS11_t19074: tRNA-Val [K14237]
* AMBLS11_t19076: tRNA-Val [K14237]
* AMBLS11_t19106: tRNA-Val [K14237]
